380_genome (pavan-kumar-s/community_modelling): thiazole component of thiamine diphosphate biosynthesis II
Organism: an organism or community that the file does not name
4 reactions and 4 genes.

1. 1-Deoxy-D-xylulose-5-phosphate pyruvate-lyase (carboxylating) (rxn03909_c0), EC 2.2.1.7, 4.1.3.37
   H+ + Pyruvate + Glyceraldehyde3-phosphate → CO2 + 1-deoxy-D-xylulose5-phosphate  (cytosol)
   Genes: NODE_7_319958_321823
   KEGG R05636; MetaNetX MNXR97831

2. thiazole synthase (rxn27289_c0), EC 2.8.1.10
   1-deoxy-D-xylulose5-phosphate + C-terminal Gly-NH-CH(2)-C(O)SH residue + Iminoglycine → 2 H2O + (2R,5Z)-4-methyl-5-[2-(phosphonatooxy)ethylidene]-2,5-dihydro-1,3-thiazole-2-carboxylate + C-terminal Gly-Gly residue  (cytosol)
   Genes: NODE_1_309527_308769

3. RXN-9787 (rxn25837_c0), EC 2.8.1.7
   L-Cysteine + a [ThiI sulfur-carrier protein]-L-cysteine → L-Alanine + a ThiI persulfide  (cytosol)
   Genes: NODE_7_70688_71851 or NODE_9_176094_177239

4. RXN-9788 (rxn25838_c0), EC 2.8.1.7
   2 Reducedferredoxin + a ThiI persulfide + Adenylated-ThiS-Proteins → AMP + 2 Oxidizedferredoxin + a [ThiI sulfur-carrier protein]-L-cysteine + C-terminal Gly-NH-CH(2)-C(O)SH residue  (cytosol)
   Genes: NODE_7_70688_71851 or NODE_9_176094_177239